Energy Production and Conversion in an organism or community that the file does not name
Subsystem of SRR9206178.asm1 (Gibbons-Lab/2021_microbiome_course_data), a genome-scale metabolic model of an organism or community that the file does not name. It holds 8 reactions and 7 genes.
The model file names no subsystems; reactions are grouped by the subsystem or pathway that their identifiers have in BiGG, VMH, KEGG or MetaCyc, so a group may be only a fragment of its pathway.

- H+ + Pyruvate + Thiamine diphosphate -> CO2 + Hydroxy ethyl Thiamin diphosphate in the cytosol. Acetolactate synthase (EC 2.2.1.6), encoded by k141_51_69.
- FADH2 + Menaquinone 7 -> FAD + Menaquinol 7 in the cytosol. FADH2 dehydrogenase (menaquinone 7 as acceptor), encoded by k141_51_48.
- Isocitrate + NADP+ <-> H+ + NADPH + Oxalosuccinate in the cytosol. Isocitrate:NADP+ oxidoreductase (decarboxylating), encoded by k141_58_288.
- H+ + Oxalosuccinate -> 2-Oxoglutarate + CO2 in the cytosol. Oxalosuccinate carboxy-lyase (2-oxoglutarate-forming), encoded by k141_58_288.
- ATP + Sedoheptulose 7-phosphate -> ADP + Sedoheptulose 1,7-bisphosphate + H+ in the cytosol. Phosphofructokinase (s7p), encoded by k141_58_283.
- H2O + Menaquinone 7 + Pyruvate -> Acetate + CO2 + Menaquinol 7 in the cytosol. Pyruvate:menaquinone oxidoreductase, encoded by k141_33_42.
- Acetate + ATP + CoA -> Acetyl-CoA + AMP + Diphosphate in the cytosol. Acetyl-CoA synthetase, encoded by k141_29_89.
- FAD + 2 H+ + Menaquinone 7 + Succinate -> FADH2 + Fumarate + Menaquinol 7 in the cytosol. Succinate dehydrogenase dehydrogenase (menaquinone 8 as acceptor), encoded by k141_4_110.